Pentose phosphate pathway in Escherichia coli (strain B / BL21-DE3)
Subsystem of Path2Models BMID000000142338, a genome-scale metabolic model of Escherichia coli (strain B / BL21-DE3). It holds 32 reactions and 61 genes.
The model assigns no subsystems; reactions are grouped by the KEGG pathway of their KEGG reaction, so a group may be only a fragment of its pathway. Arrows are two-way because the pipeline did not curate directions.

- D-fructofuranose 1,6-bisphosphate(4-) <=> D-glyceraldehyde 3-phosphate + glycerone phosphate in the intracellular. D-fructose-1,6-bisphosphate D-glyceraldehyde-3-phosphate-lyase (glycerone-phosphate-forming) (EC 4.1.2.13), encoded by ECD_02756 or MetaCyc_GIYE_1758_MONOMER or MetaCyc_GIYE_3802_MONOMER or MetaCyc_GIYE_2022_MONOMER or MetaCyc_GIYE_2777_MONOMER. KEGG R01068, R01070.
- pyruvate + D-glyceraldehyde 3-phosphate <=> 2-dehydro-3-deoxy-6-phosphonato-D-gluconate(3-) in the intracellular. 2-dehydro-3-deoxy-D-gluconate-6-phosphate D-glyceraldehyde-3-phosphate-lyase (EC 4.1.2.-, 4.1.2.14), encoded by ECD_01821 or MetaCyc_GIYE_1837_MONOMER. KEGG R05605.
- H(+) + 2-dehydro-3-deoxy-6-phosphonato-D-gluconate(3-) + ADP <=> ATP + 2-dehydro-3-deoxy-D-gluconate in the intracellular. ATP:2-dehydro-3-deoxy-D-gluconate 6-phosphotransferase (EC 2.7.1.45), encoded by ECD_03374 or MetaCyc_GIYE_3394_MONOMER. KEGG R01541.
- H2O + 2-dehydro-3-deoxy-6-phosphonato-D-gluconate(3-) <=> 6-phosphonatooxy-D-gluconate in the intracellular. 6-Phospho-D-gluconate hydro-lyase(2-dehydro-3-deoxy-6-phospho-D-gluconate-forming) (EC 4.2.1.12), encoded by ECD_01822 or MetaCyc_GIYE_1838_MONOMER. KEGG R02036.
- CO(2) + D-ribulose 5-phosphate(2-) + NADPH <=> 6-phosphonatooxy-D-gluconate + NADP(+) in the intracellular. 6-phospho-D-gluconate:NADP+ 2-oxidoreductase (decarboxylating) (EC 1.1.1.-, 1.1.1.44), encoded by ECD_01931 or MetaCyc_GIYE_1954_MONOMER. KEGG R01528.
- H(+) + 6-phosphonatooxy-D-gluconate + ADP <=> ATP + D-gluconate in the intracellular. ATP:D-Gluconate 6-phosphotransferase (EC 2.7.1.12), encoded by ECD_03288 or ECD_04134 or MetaCyc_GIYE_3308_MONOMER or MetaCyc_GIYE_4186_MONOMER. KEGG R01737.
- H(+) + 2-dehydro-D-gluconate + NADPH <=> D-gluconate + NADP(+) in the intracellular. D-gluconate:NADP+ 2-oxidoreductase (EC 1.1.1.215), encoded by ECD_03403 or MetaCyc_GIYE_3424_MONOMER. KEGG R01739.
- H(+) + D-gluconate + FAD <=> H(+) + FADH2 + 2-dehydro-D-gluconate in the intracellular. D-Gluconate:(acceptor) 2-oxidoreductase (EC 1.1.99.3), encoded by ECD_03403. KEGG R01741.
- H2O + D-glucono-1,5-lactone <=> H(+) + D-gluconate in the intracellular. D-Glucono-1,5-lactone lactonohydrolase (EC 3.1.1.17), no gene assigned. KEGG R01519.
- H(+) + 6-O-phosphono-D-glucono-1,5-lactone + NADPH <=> NADP(+) + beta-D-glucose 6-phosphate(2-) in the intracellular. D-glucose-6-phosphate:NADP+ 1-oxidoreductase (EC 1.1.1.49), encoded by ECD_01823 or MetaCyc_GIYE_1839_MONOMER. KEGG R00835, R02736.
- alpha-D-glucose 6-phosphate(2-) <=> beta-D-glucose 6-phosphate(2-) in the intracellular. alpha-D-Glucose 6-phosphate ketol-isomerase (EC 5.1.3.15, 5.3.1.9), encoded by ECD_03897 or ECD_01749. KEGG R02739.
- H2O + NADP(+) + D-glyceraldehyde 3-phosphate <=> 2 H(+) + 3-phospho-D-glycerate + NADPH in the intracellular. D-glyceraldehyde 3-phosphate:NADP+ oxidoreductase (EC 1.2.1.9), encoded by MetaCyc_GIYE_1404_MONOMER or MetaCyc_GIYE_2779_MONOMER. KEGG R01058.
- H2O + 6-O-phosphono-D-glucono-1,5-lactone <=> H(+) + 6-phosphonatooxy-D-gluconate in the intracellular. 6-Phospho-D-glucono-1,5-lactone lactonohydrolase (EC 3.1.1.31), encoded by MetaCyc_GIYE_1839_MONOMER. KEGG R02035.
- D-glyceraldehyde 3-phosphate + acetaldehyde <=> 2-deoxy-D-ribofuranose 5-phosphate(2-) in the intracellular. 2-deoxy-D-ribose-5-phosphate acetaldehyde-lyase (D-glyceraldehyde-3-phosphate-forming) (EC 4.1.2.4), encoded by ECD_04257 or MetaCyc_GIYE_4315_MONOMER. KEGG R01066.
- H(+) + 2-deoxy-D-ribofuranose 5-phosphate(2-) + ADP <=> ATP + Deoxyribose in the intracellular. R02750 (EC 2.7.1.15), encoded by ECD_03638. KEGG R02750.
- 2-deoxy-alpha-D-ribose 1-phosphate(2-) <=> 2-deoxy-D-ribofuranose 5-phosphate(2-) in the intracellular. 2-deoxy-D-ribose 1-phosphate 1,5-phosphomutase (EC 5.4.2.7), encoded by ECD_04259 or MetaCyc_GIYE_4317_MONOMER. KEGG R02749.
- sedoheptulose 7-phosphate(2-) + D-glyceraldehyde 3-phosphate <=> D-xylulose 5-phosphate(2-) + D-ribose 5-phosphate in the intracellular. Sedoheptulose-7-phosphate:D-glyceraldehyde-3-phosphate glycolaldehyde transferase (EC 2.2.1.1), encoded by ECD_02356 or ECD_02765 or MetaCyc_GIYE_2361_MONOMER or MetaCyc_GIYE_2786_MONOMER. KEGG R01641.
- H(+) + AMP + 5-phosphoribosyl diphosphate <=> ATP + D-ribose 5-phosphate in the intracellular. ATP:D-ribose-5-phosphate diphosphotransferase (EC 2.7.6.1), encoded by ECD_01182 or MetaCyc_GIYE_1215_MONOMER. KEGG R01049.
- alpha-D-ribose 1-phosphate(2-) <=> D-ribose 5-phosphate in the intracellular. D-Ribose 1,5-phosphomutase (EC 5.4.2.2, 5.4.2.7), encoded by ECD_04259 or ECD_00645 or MetaCyc_GIYE_4317_MONOMER. KEGG R01057.
- H(+) + ADP + D-ribose 5-phosphate <=> ATP + beta-D-ribose in the intracellular. ATP:D-ribose 5-phosphotransferase (EC 2.7.1.15), encoded by ECD_03638. KEGG R01051.
- D-ribulose 5-phosphate(2-) <=> D-ribose 5-phosphate in the intracellular. D-ribose-5-phosphate aldose-ketose-isomerase (EC 5.3.1.20, 5.3.1.6), encoded by ECD_02745 or ECD_03962 or MetaCyc_GIYE_2766_MONOMER or MetaCyc_GIYE_4010_MONOMER. KEGG R01056.
- D-xylulose 5-phosphate(2-) <=> D-ribulose 5-phosphate(2-) in the intracellular. D-Ribulose-5-phosphate 3-epimerase (EC 5.1.3.1), encoded by ECD_03238 or MetaCyc_GIYE_4219_MONOMER or MetaCyc_GIYE_3258_MONOMER. KEGG R01529.
- D-xylulose 5-phosphate(2-) + D-erythrose 4-phosphate(2-) <=> D-glyceraldehyde 3-phosphate + beta-D-fructofuranose 6-phosphate(2-) in the intracellular. D-Fructose 6-phosphate:D-glyceraldehyde-3-phosphate glycolaldehyde transferase (EC 2.2.1.1), encoded by ECD_02356 or ECD_02765 or MetaCyc_GIYE_2361_MONOMER or MetaCyc_GIYE_2786_MONOMER. KEGG R01067, R01830.
- D-erythrose 4-phosphate(2-) + beta-D-fructofuranose 6-phosphate(2-) <=> sedoheptulose 7-phosphate(2-) + D-glyceraldehyde 3-phosphate in the intracellular. sedoheptulose-7-phosphate:D-glyceraldehyde-3-phosphate glyceronetransferase (EC 2.2.1.2), encoded by ECD_00008 or ECD_02355 or MetaCyc_GIYE_8_MONOMER or MetaCyc_GIYE_2360_MONOMER. KEGG R01827, R08575.
- H(+) + D-fructofuranose 1,6-bisphosphate(4-) + ADP <=> ATP + beta-D-fructofuranose 6-phosphate(2-) in the intracellular. ATP:D-fructose-6-phosphate 1-phosphotransferase (EC 2.7.1.11), encoded by ECD_01692 or ECD_03801 or ECD_03810 or ECD_04100 or MetaCyc_GIYE_1708_MONOMER or MetaCyc_GIYE_3837_MONOMER. KEGG R00756, R04779.
- H2O + D-fructofuranose 1,6-bisphosphate(4-) <=> beta-D-fructofuranose 6-phosphate(2-) + phosphate in the intracellular. D-Fructose-1,6-bisphosphate 1-phosphohydrolase (EC 3.1.3.11), encoded by ECD_03810 or ECD_04100 or ECD_01692 or ECD_03801 or MetaCyc_GIYE_3846_MONOMER or MetaCyc_GIYE_4152_MONOMER. KEGG R00762, R04780.
- beta-D-fructofuranose 6-phosphate(2-) <=> alpha-D-glucose 6-phosphate(2-) in the intracellular. alpha-D-Glucose 6-phosphate ketol-isomerase (EC 5.3.1.9), encoded by ECD_03897 or MetaCyc_GIYE_3945_MONOMER. KEGG R02740.
- H(+) + AMP + D-fructofuranose 1,6-bisphosphate(4-) <=> ADP + beta-D-fructofuranose 6-phosphate(2-) in the intracellular. ADP:D-fructose-6-phosphate 1-phosphotransferase (EC 2.7.1.146), encoded by ECD_01692 or ECD_03801 or ECD_03810 or ECD_04100. KEGG R05805, R09084.
- 5-phosphoribosyl diphosphate + ADP <=> ATP + alpha-D-ribose 1,5-bisphosphate in the intracellular. ATP:ribose-1,5-bisphosphate phosphotransferase (EC 2.7.4.23), encoded by ECD_03966 or MetaCyc_GIYE_4014_MONOMER. KEGG R06836.
- D-glucono-1,5-lactone + Ubiquinol <=> D-glucopyranose + Ubiquinone in the intracellular. D-glucose:ubiquinone oxidoreductase (EC 1.1.5.2), encoded by ECD_00123. KEGG R06620.
- AH2 + D-glucono-1,5-lactone <=> D-glucopyranose + an oxidized electron acceptor in the intracellular. D-glucose:acceptor 1-oxidoreductase (EC 1.1.99.10, 1.1.99.35), encoded by ECD_00123. KEGG R00305.
- H(+) + 2-phospho-D-glycerate + ADP <=> D-glycerate + ATP in the intracellular. ATP:(R)-glycerate 2-phosphotransferase (EC 2.7.1.165, 2.7.1.31), encoded by MetaCyc_GIYE_3000_MONOMER. KEGG R08572.

Genes: ECD_02756, MetaCyc_GIYE_1758_MONOMER, MetaCyc_GIYE_3802_MONOMER, MetaCyc_GIYE_2022_MONOMER, MetaCyc_GIYE_2777_MONOMER, ECD_01692, ECD_03801, ECD_03810, ECD_04100, MetaCyc_GIYE_1708_MONOMER, MetaCyc_GIYE_3837_MONOMER, MetaCyc_GIYE_3846_MONOMER, MetaCyc_GIYE_4152_MONOMER, ECD_03897, MetaCyc_GIYE_3945_MONOMER, ECD_01749, ECD_03966, MetaCyc_GIYE_4014_MONOMER, ECD_01821, MetaCyc_GIYE_1837_MONOMER, ECD_03638, ECD_04259, MetaCyc_GIYE_4317_MONOMER, ECD_04257, MetaCyc_GIYE_4315_MONOMER, ECD_01182, MetaCyc_GIYE_1215_MONOMER, ECD_00645, ECD_02356, ECD_02765, MetaCyc_GIYE_2361_MONOMER, MetaCyc_GIYE_2786_MONOMER, ECD_02745, ECD_03962, MetaCyc_GIYE_2766_MONOMER, MetaCyc_GIYE_4010_MONOMER, ECD_03238, MetaCyc_GIYE_4219_MONOMER, MetaCyc_GIYE_3258_MONOMER, ECD_01931, MetaCyc_GIYE_1954_MONOMER, ECD_01823, MetaCyc_GIYE_1839_MONOMER, ECD_03374, MetaCyc_GIYE_3394_MONOMER, ECD_01822, MetaCyc_GIYE_1838_MONOMER, ECD_03288, ECD_04134, MetaCyc_GIYE_3308_MONOMER, MetaCyc_GIYE_4186_MONOMER, ECD_00123, ECD_00008, ECD_02355, MetaCyc_GIYE_8_MONOMER, MetaCyc_GIYE_2360_MONOMER, ECD_03403, MetaCyc_GIYE_3424_MONOMER, MetaCyc_GIYE_3000_MONOMER, MetaCyc_GIYE_1404_MONOMER, MetaCyc_GIYE_2779_MONOMER